Fatty acid oxidation in Escherichia coli DEC6E
Subsystem of AGORA2 Escherichia coli DEC6E, a genome-scale metabolic model of Escherichia coli DEC6E, version 2.01. It holds 21 reactions and 21 genes.

1. acetyl-CoA C-acyltransferase (butanoyl-CoA) (r) (ACACT2r), EC 2.3.1.16
   Acetyl-CoA + Butanoyl-CoA <=> 3-Oxohexanoyl-CoA + CoA  (cytosol)
   Genes: (WP_000531952.1 or BB92_RS10615 or BB92_RS11190 or BB92_RS03220 or WP_000438725.1) or (BB92_RS03220 or WP_000786547.1 or BB92_RS08465 or WP_000656030.1 or BB92_RS10615 or BB92_RS11190)
   MetaNetX MNXR343

2. acetyl-CoA C-acyltransferase (hexanoyl-CoA) (r) (ACACT3r), EC 2.3.1.16
   Acetyl-CoA + Hexanoyl-CoA (n-C6:0CoA) <=> 3-Oxooctanoyl-CoA + CoA  (cytosol)
   Genes: WP_000438725.1 or BB92_RS03220 or BB92_RS10615 or BB92_RS11190 or WP_000531952.1
   MetaNetX MNXR344

3. acetyl-CoA C-acyltransferase (octanoyl-CoA) (r) (ACACT4r), EC 2.3.1.16
   Acetyl-CoA + Octanoyl-CoA (n-C8:0CoA) <=> 3-Oxodecanoyl-CoA + CoA  (cytosol)
   Genes: WP_000438725.1 or BB92_RS03220 or BB92_RS10615 or BB92_RS11190 or WP_000531952.1
   MetaNetX MNXR345

4. acetyl-CoA C-acyltransferase (decanoyl-CoA) (r) (ACACT5r), EC 2.3.1.16
   Acetyl-CoA + Decanoyl-CoA (n-C10:0CoA) <=> 3-Oxododecanoyl-CoA + CoA  (cytosol)
   Genes: BB92_RS03220 or WP_000438725.1 or WP_000531952.1 or BB92_RS11190 or BB92_RS10615
   MetaNetX MNXR346

5. acetyl-CoA C-acyltransferase (dodecanoyl-CoA) (r) (ACACT6r), EC 2.3.1.16
   Acetyl-CoA + Dodecanoyl-CoA (n-C12:0CoA) <=> 3-Oxotetradecanoyl-CoA + CoA  (cytosol)
   Genes: WP_000438725.1 or BB92_RS03220 or BB92_RS10615 or BB92_RS11190 or WP_000531952.1
   MetaNetX MNXR347

6. acetyl-CoA C-acyltransferase (tetradecanoyl-CoA) (r) (ACACT7r), EC 2.3.1.16
   Acetyl-CoA + Tetradecanoyl-CoA (n-C14:0CoA) <=> 3-oxopalmitoyl-CoA(4-) + CoA  (cytosol)
   Genes: BB92_RS03220 or WP_000438725.1 or WP_000531952.1 or BB92_RS11190 or BB92_RS10615
   MetaNetX MNXR348

7. O-Acylcarnitine acylhydrolase (ACAH)
   H2O + O-Acylcarnitine <=> R total + L-Carnitine + H+  (cytosol)
   Genes: WP_000815435.1 or BB92_RS19545

8. crotonobetainyl-CoA: carnitine CoA transferase (CRNCBCT), EC 2.8.3.21
   L-Carnitine + crotonobetainyl-CoA <=> L-Carnitinyl-CoA + crotonobetaine  (cytosol)
   Genes: BB92_RS00240
   MetaNetX MNXR94174

9. Butyrobetainyl-CoA conversion to crotonobetainyl-CoA (BBTCOAOX)
   gamma-butyrobetainyl-CoA + NAD+ <=> crotonobetainyl-CoA + H+ + NADH  (cytosol)

10. Acylcoa Hydrolase, Cis, Cis-11, 14-Eicosadienoyl Coenzyme A (CE4843HYDc)
   cis,cis-11,14-eicosadienoyl-CoA + H2O => CoA + Cis,Cis-11,14-Eicosadienoic Acid + H+  (cytosol)
   Genes: BB92_RS11540 or BB92_RS21305

11. (13Z,16Z)-Docosadi-13,16-enoyl-CoA hydrolase (DCOAH)
   (13Z,16Z)-Docosadi-13,16-enoyl-CoA + H2O <=> CoA + 13,16-Docosadienoic acid + 2 H+  (cytosol)
   Genes: BB92_RS11540 or BB92_RS21305

12. fatty-acyl-ACP hydrolase (FA80ACPHi), EC 3.1.2.21
   H2O + Octanoyl-ACP (n-C8:0ACP) => acyl carrier protein + H+ + octanoate (n-C8:0)  (cytosol)
   Genes: BB92_RS11540 or BB92_RS21305
   MetaNetX MNXR82687

13. Acetyl Coenzyme A Acp Transacylase (ACOATA), EC 2.3.1.38
   acyl carrier protein + Acetyl-CoA <=> Acetyl-ACP + CoA  (cytosol)
   Genes: BB92_RS17320 and BB92_RS17300
   MetaNetX MNXR35617

14. fatty-acyl-ACP hydrolase (FAACPH)
   Decanoyl-ACP (n-C10:0ACP) + H2O <=> acyl carrier protein + caprate + H+  (cytosol)
   Genes: BB92_RS21305 or BB92_RS11540

15. Malonyl Coenzyme A-Acp Transacylase (MCOATA), EC 2.3.1.85
   acyl carrier protein + Malonyl-CoA <=> CoA + Malonyl-[acyl-carrier protein]  (cytosol)
   Genes: BB92_RS17315
   MetaNetX MNXR35619

16. (3S)-3-Hydroxyacyl-CoA:NAD+ oxidoreductase (HACLCOAOR)
   (S)-3-Hydroxyacyl-CoA + NAD+ <=> 3-Oxoacyl-CoA + H+ + NADH  (cytosol)
   Genes: BB92_RS03215 or BB92_RS10620

17. Palmitoyl Coenzyme A Hydrolase (HMR_0366), EC 3.1.2.2
   clupanodonyl CoA + H2O => clupanodonic acid + CoA + H+  (cytosol)
   Genes: BB92_RS21305 or BB92_RS11540

18. Palmitoyl Coenzyme A Hydrolase (HMR_0382), EC 3.1.2.2
   11Z,14Z,17Z-Eicosatrienoyl Coenzyme A + H2O => 11,14,17-Eicosatrienoic acid + CoA + H+  (cytosol)
   Genes: BB92_RS11540 or BB92_RS21305

19. Palmitoyl Coenzyme A Hydrolase (HMR_0414), EC 3.1.2.2
   adrenyl coenzyme A + H2O => adrenic acid + CoA + H+  (cytosol)
   Genes: BB92_RS11540 or BB92_RS21305

20. Palmitoyl-CoA:retinol O-acyltransferase (PCOAAT)
   O2 + Palmitoyl-CoA (n-C16:0CoA) + All-trans-Retinol => Retinyl Palmitate + CoA + H2O  (cytosol)
   Genes: BB92_RS10830 or WP_000086722.1

21. (5-Glutamyl)-Peptide:Amino-Acid 5-Glutamyltransferase Arachidonic Acid Metabolism (r0641), EC 3.4.19.14
   H2O + leukotriene C4(2-) <=> L-glutamate + Leukotriene D4  (cytosol)
   Genes: WP_000513775.1
   MetaNetX MNXR100134

Genes: WP_000531952.1, BB92_RS10615, BB92_RS11190, BB92_RS03220, WP_000438725.1, WP_000786547.1, BB92_RS08465, WP_000656030.1, WP_000815435.1, BB92_RS19545, BB92_RS17320, BB92_RS17300, BB92_RS11540, BB92_RS21305, BB92_RS00240, BB92_RS03215, BB92_RS10620, BB92_RS17315, BB92_RS10830, WP_000086722.1, WP_000513775.1